Valine, leucine, and isoleucine metabolism in Streptococcus sanguinis ATCC 29667
Subsystem of AGORA2 Streptococcus sanguinis ATCC 29667, a genome-scale metabolic model of Streptococcus sanguinis ATCC 29667, version 2.01. It holds 26 reactions and 20 genes.

reaction | equation | compartment | EC | gene rule | PMID
dihydroxy-acid dehydratase (2,3-dihydroxy-3-methylbutanoate) | (R)-2,3-Dihydroxy-3-methylbutanoate → 3-methyl-2-oxobutanoate + H2O | cytosol | 4.2.1.9 | 997356.4.2220.peg | -
3-methyl-2-oxobutanoate synthase | 3-Carboxy-3-hydroxy-4-methylpentanoate + CoA + H+ ⇌ 3-methyl-2-oxobutanoate + Acetyl-CoA + H2O | cytosol | 2.3.3.13, 4.1.3.12 | 997356.4.854.peg or 997356.4.855.peg | -
Valine Transaminase | 2-Oxoglutarate + L-valine ⇌ 3-methyl-2-oxobutanoate + L-glutamate | cytosol | 2.6.1.42, 2.6.1.6 | 997356.4.610_18.peg | -
Isoleucine Transaminase | 2-Oxoglutarate + L-isoleucine ⇌ 3-methyl-2-oxopentanoate + L-glutamate | cytosol | 2.6.1.42 | 997356.4.610_18.peg | -
2-oxoisovalerate dehydrogenase (acylating; 3-methyl-2-oxopentanoate) | 3-methyl-2-oxopentanoate + CoA + NAD+ → 2-methylbutanoyl-CoA(4-) + CO2 + NADH | cytosol | 1.2.1.25 | - | -
(S)-2-methylbutanoyl-CoA:oxygen 2,3-oxidoreductase | 2 2-methylbutanoyl-CoA(4-) + O2 → 2 2-methylcrotonoyl-CoA(4-) + 2 H2O | cytosol | 1.3.8.1 | HMPREF8573_RS04910 | -
Leucine Transaminase | 2-Oxoglutarate + L-leucine ⇌ 4-methyl-2-oxopentanoate + L-glutamate | cytosol | 2.6.1.42, 2.6.1.6, 2.6.1.67 | 997356.4.610_18.peg | -
2-oxoisovalerate dehydrogenase (acylating; 4-methyl-2-oxopentaoate) | 4-methyl-2-oxopentanoate + CoA + NAD+ ⇌ CO2 + Isovaleryl-CoA + NADH | cytosol | 1.2.1.25 | - | -
(2R,3S)-3-methylmalate:NAD+ oxidoreductase | D-erythro-3-Methylmalate + NAD+ → 2-Oxobutanoate + CO2 + NADH | cytosol | - | 997356.4.853.peg | -
(S)-2-Aceto-2-hydroxybutanoate pyruvate-lyase (carboxylating) | 2-Oxobutanoate + Hydroxy ethyl Thiamin diphosphate ⇌ (S)-2-Aceto-2-hydroxybutanoate + Thiamine diphosphate | cytosol | 2.2.1.6 | 997356.4.1387_7.peg or 997356.4.1388_6.peg | -
(S)-2-Aceto-2-hydroxybutanoate isomerase | (S)-2-Aceto-2-hydroxybutanoate ⇌ (R)-3-Hydroxy-3-methyl-2-oxopentanoate | cytosol | 1.1.1.86, 5.4.99.3 | (WP_002925916.1 or HMPREF8573_RS04715) or (HMPREF8573_RS04715 or WP_002925916.1) | -
(R)-2,3-Dihydroxy-3-methylpentanoate:NADP+ oxidoreductase | (R)-2,3-Dihydroxy-3-methylpentanoate + NADP+ ⇌ (R)-3-Hydroxy-3-methyl-2-oxopentanoate + H+ + NADPH | cytosol | 1.1.1.86 | (WP_002925916.1 or HMPREF8573_RS04715) or (HMPREF8573_RS04715 or WP_002925916.1) | -
ketol-acid reductoisomerase (2-Acetolactate) | (S)-2-Aceto-2-hydroxybutanoate + H+ + NADPH ⇌ (R)-2,3-Dihydroxy-3-methylpentanoate + NADP+ | cytosol | 1.1.1.86 | 997356.4.1386.peg | -
Dihydroxy-acid dehydratase (2,3-dihydroxy-3-methylpentanoate) | (R)-2,3-Dihydroxy-3-methylpentanoate → 3-methyl-2-oxopentanoate + H2O | cytosol | 4.2.1.9 | 997356.4.2220.peg | -
pyruvatethiamin diphosphate acetaldehydetransferase | H+ + Pyruvate + Thiamine diphosphate → CO2 + Hydroxy ethyl Thiamin diphosphate | cytosol | 2.2.1.6 | (HMPREF8573_RS04705 and (WP_002925919.1 or HMPREF8573_RS04710)) or (HMPREF8573_RS08055 and HMPREF8573_RS08060) or WP_002925920.1 | -
2-Acetolactate pyruvate-lyase (carboxylating) | (S)-2-Acetolactate + Thiamine diphosphate ⇌ Hydroxy ethyl Thiamin diphosphate + Pyruvate | cytosol | 2.2.1.6 | 997356.4.1387_7.peg or 997356.4.1388_6.peg | -
acetolactate synthase | H+ + 2 Pyruvate → (S)-2-Acetolactate + CO2 | cytosol | 2.2.1.6 | WP_002925920.1 | -
(S)-2-Acetolactate isomerase | (S)-2-Acetolactate ⇌ 2-Oxo-3-hydroxyisovalerate | cytosol | 5.4.99.3, 1.1.1.86 | 997356.4.1386.peg | -
ketol-acid reductoisomerase (2,3-dihydroxy-3-methylbutanoate) | (R)-2,3-Dihydroxy-3-methylbutanoate + NADP+ ⇌ 2-Oxo-3-hydroxyisovalerate + H+ + NADPH | cytosol | 1.1.1.86 | 997356.4.1386.peg | -
ketol-acid reductoisomerase (2,3-dihydroxy-3-methylbutanoate) | (R)-2,3-Dihydroxy-3-methylbutanoate + NADP+ ⇌ (S)-2-Acetolactate + H+ + NADPH | cytosol | 1.1.1.86 | 997356.4.1386.peg | -
Lipoamide synthase | S-Acetyldihydrolipoamide + Thiamine diphosphate → Hydroxy ethyl Thiamin diphosphate + lipoamide | cytosol | 1.2.4.1 | HMPREF8573_RS08055 and HMPREF8573_RS08060 | -
3-isopropylmalate dehydrogenase (EC 1.1.1.85) | 3-Carboxy-2-hydroxy-4-methylpentanoate + NAD+ ⇌ 3-Carboxy-4-methyl-2-oxopentanoate + H+ + NADH | cytosol | 1.1.1.85 | 997356.4.853.peg | -
2-Oxo-4-methyl-3-carboxypentanoate decarboxylation | 3-Carboxy-4-methyl-2-oxopentanoate + H+ → 4-methyl-2-oxopentanoate + CO2 | cytosol | 1.1.1.85 | - | -
3-isopropylmalate dehydratase | 3-Carboxy-2-hydroxy-4-methylpentanoate ⇌ 2-Isopropylmaleate + H2O | cytosol | 4.2.1.33 | 997356.4.850_16.peg or 997356.4.851_15.peg | -
2-isopropylmalate hydratase | 2-Isopropylmaleate + H2O ⇌ 3-Carboxy-3-hydroxy-4-methylpentanoate | cytosol | 4.2.1.33 | 997356.4.850_16.peg or 997356.4.851_15.peg | -
(2R,3S)-2-methylmalyl-CoA hydro-lyase (2-methylfumaryl-CoA-forming) | L-erythro-3-Methylmalyl-CoA ⇌ H2O + H+ + Mesaconyl-CoA | cytosol | - | WP_002925837.1 | -

Genes: WP_002925916.1, HMPREF8573_RS04715, 997356.4.854.peg, 997356.4.855.peg, 997356.4.1387_7.peg, 997356.4.1388_6.peg, WP_002925920.1, HMPREF8573_RS04705, WP_002925919.1, HMPREF8573_RS04710, HMPREF8573_RS08055, HMPREF8573_RS08060, HMPREF8573_RS04910, 997356.4.1386.peg, 997356.4.2220.peg, 997356.4.610_18.peg, 997356.4.853.peg, 997356.4.850_16.peg, 997356.4.851_15.peg, WP_002925837.1